Cofactor and Prosthetic Group Biosynthesis, Porphyrin and Chlorophyll Metabolism in an organism or community that the file does not name
Subsystem of CP012830 (sDiegoMart/coralme), a genome-scale metabolic model of an organism or community that the file does not name. It holds 3 reactions and 3 genes.
The model file names no subsystems; reactions are grouped by the subsystem or pathway that their identifiers have in BiGG, VMH, KEGG or MetaCyc, so a group may be only a fragment of its pathway.

- 2 ATP + H2O + 2 L-Glutamine + Hydrogenobyrinate => 2 ADP + 2 L-Glutamate + 2 H+ + Diphosphate + Hydrogenobyrinate a,c diamide in the cytosol. Hydrogenobyrinic acid a c diamide synthase  glutamine hydrolysing (EC 6.3.5.11, 6.3.5.9), encoded by G_PA14_47760 [AO353_02635].
- ATP + H2O + Co2+ + Hydrogenobyrinate a,c diamide => ADP + Phosphate + 2 H+ + Cob(II)yrinate a,c diamide in the cytosol. Cobaltochelatase (EC 6.6.1.2), encoded by G_PA14_25970 [AO353_21660]. Rhea 15341, 15342; KEGG R05227; MetaNetX MNXR138179.
- H2O + O2 + Reduced FMN => Urea + D-Erythrose 4-phosphate + 5,6-Dimethylbenzimidazole + 1,2-Dioxopropanoic acid in the cytosol. Cobalamin biosynthesis (EC 1.13.11.79), encoded by G_PA14_47750 [AO353_02630]. MetaNetX MNXR96311.